One subsystem of output_orthofinder_from_IAI1 (PaulineGHG/aucomana), a genome-scale metabolic model of an organism or community that the file does not name: 5 reactions and 5 genes.

1. arginine succinyltransferase
   L-arginine + succinyl-CoA => H+ + N2-succinyl-L-arginine + CoA  (cytosol)
   Genes: EC042_1912

2. succinylarginine dihydrolase
   2 H+ + N2-succinyl-L-arginine + 2 H2O => 2 ammonium + N2-succinyl-L-ornithine + CO2  (cytosol)
   Genes: EC042_1910

3. succinylornithine transaminase, PLP-dependent
   N2-succinyl-L-ornithine + 2-oxoglutarate <=> L-glutamate + N2-succinyl-L-glutamate 5-semialdehyde  (cytosol)
   Genes: EC042_1913

4. succinylglutamic semialdehyde dehydrogenase
   N2-succinyl-L-glutamate 5-semialdehyde + NAD+ + H2O => N2-succinylglutamate + NADH + 2 H+  (cytosol)
   Genes: EC042_1911

5. succinylglutamate desuccinylase
   N2-succinylglutamate + H2O => L-glutamate + succinate  (cytosol)
   Genes: EC042_1909

Genes: EC042_1912, EC042_1910, EC042_1911, EC042_1909, EC042_1913

Subsystem: L-arginine degradation II (AST pathway)